Pathway: Riboflavin metabolism - Chlamydia pecorum W73
KEGG pathway cper00740
Organism: Chlamydia pecorum W73 (Prokaryotes > Bacteria > Chlamydiota > Chlamydia)
Derived from the reference map by orthology, which does not show that the pathway is active here.
Class: Metabolism > Metabolism of cofactors and vitamins

## Riboflavin biosynthesis, plants and bacteria, GTP => riboflavin/FMN/FAD (module M00125, partly present)
1. GTP => 2,5-Diamino-6-(5-phospho-D-ribosylamino)pyrimidin-4(3H)-one. GTP + 4 H2O <=> Formate + 2,5-Diamino-6-(5-phospho-D-ribosylamino)pyrimidin-4(3H)-one + 2 Orthophosphate (R00425, EC 3.5.4.25). Catalysed by 3,4-dihydroxy 2-butanone 4-phosphate synthase / GTP cyclohydrolase II: ribA_ribB (CPE2_0854).
2. 2,5-Diamino-6-(5-phospho-D-ribosylamino)pyrimidin-4(3H)-one => 5-Amino-6-(5'-phosphoribosylamino)uracil. 2,5-Diamino-6-(5-phospho-D-ribosylamino)pyrimidin-4(3H)-one + H2O <=> 5-Amino-6-(5'-phosphoribosylamino)uracil + Ammonia (R03459, EC 3.5.4.26). Catalysed by diaminohydroxyphosphoribosylaminopyrimidine deaminase / 5-amino-6-(5-phosphoribosylamino)uracil reductase: ribD (CPE2_0855).
3. 5-Amino-6-(5'-phosphoribosylamino)uracil => 5-Amino-6-(5'-phospho-D-ribitylamino)uracil. 5-Amino-6-(5'-phospho-D-ribitylamino)uracil + NADP+ <=> 5-Amino-6-(5'-phosphoribosylamino)uracil + NADPH + H+ (R03458, EC 1.1.1.193). Catalysed by diaminohydroxyphosphoribosylaminopyrimidine deaminase / 5-amino-6-(5-phosphoribosylamino)uracil reductase: ribD.
4. 5-Amino-6-(5'-phospho-D-ribitylamino)uracil => 5-Amino-6-(1-D-ribitylamino)uracil. Reaction R07280. No gene is listed for this step.
5. New starting compound: D-Ribulose 5-phosphate => L-3,4-Dihydroxybutan-2-one 4-phosphate. D-Ribulose 5-phosphate <=> L-3,4-Dihydroxybutan-2-one 4-phosphate + Formate (R07281, EC 4.1.99.12). Catalysed by 3,4-dihydroxy 2-butanone 4-phosphate synthase / GTP cyclohydrolase II: ribA_ribB.
6. 5-Amino-6-(1-D-ribitylamino)uracil + L-3,4-Dihydroxybutan-2-one 4-phosphate => 6,7-Dimethyl-8-(D-ribityl)lumazine. 5-Amino-6-(1-D-ribitylamino)uracil + L-3,4-Dihydroxybutan-2-one 4-phosphate <=> 6,7-Dimethyl-8-(D-ribityl)lumazine + 2 H2O + Orthophosphate (R04457, EC 2.5.1.78). Catalysed by 6,7-dimethyl-8-ribityllumazine synthase: ribH (CPE2_0853).
7. 6,7-Dimethyl-8-(D-ribityl)lumazine => Riboflavin. 2 6,7-Dimethyl-8-(D-ribityl)lumazine <=> Riboflavin + 5-Amino-6-(1-D-ribitylamino)uracil (R00066, EC 2.5.1.9). Catalysed by riboflavin synthase: ribE (CPE2_0218).
8. Riboflavin => FMN. ATP + Riboflavin <=> ADP + FMN (R00549, EC 2.7.1.26). Catalysed by riboflavin kinase / FMN adenylyltransferase: ribF (CPE2_0447).
9. FMN => FAD. ATP + FMN <=> Diphosphate + FAD (R00161, EC 2.7.7.2). Catalysed by riboflavin kinase / FMN adenylyltransferase: ribF.

## Further reactions
Dimethylallyl phosphate + Reduced FMN => Prenylated FMNH2. Dimethylallyl phosphate + Reduced FMN <=> Prenylated FMNH2 + Orthophosphate (R11225, EC 2.5.1.129). Catalysed by flavin prenyltransferase: CPE2_0502.
